blankName (saracardoso/Metabolic_Models): Transport reactions (part 14 of 21)
Organism: Homo sapiens
4034 reactions and 586 genes.

- octanoyl-CoA [cytosol] -> octanoyl-CoA [peroxisome]. Fatty Acid Intracellular Transport, no gene assigned. Closed in the default model.
- oxalate [peroxisome] -> oxalate [cytosol]. Oxalate Transport Out of Peroxisome (EC 4.1.1.23), no gene assigned. PMID 15240345. Closed in the default model.
- phosphatidate-LD-TAG pool [cytosol] -> phosphatidate-LD-TAG pool [nucleus]. Phosphatidate Transport, Nuclear, no gene assigned. Closed in the default model.
- ATP [cytosol] + H2O [cytosol] + PC-LD pool [mitochondria] -> ADP [cytosol] + H+ [cytosol] + PC-LD pool [cytosol] + Pi [cytosol]. Phosphatidylcholine Flippase (EC 3.6.3.1), encoded by ATP10A. PMID 10856717, 11353404. Closed in the default model.
- ATP [cytosol] + H2O [cytosol] + PC-LD pool [cytosol] -> ADP [cytosol] + H+ [cytosol] + PC-LD pool [extracellular] + Pi [cytosol]. MAR00476, encoded by ABCB4 or ABCA1. PMID 16858612.
- PC-LD pool [cytosol] -> PC-LD pool [Golgi apparatus]. MAR00734, no gene assigned. Closed in the default model.
- PC-LD pool [cytosol] -> PC-LD pool [extracellular]. Transport of Phosphatidylcholine, no gene assigned. Closed in the default model.
- PC-LD pool [cytosol] -> PC-LD pool [nucleus]. Phosphatidylcholine Scramblase, no gene assigned. Closed in the default model.
- Phytanate [extracellular] <-> Phytanate [cytosol]. Fatty Acid Transport via Diffusion (EC 1.14.99.1), no gene assigned.
- Pi [endoplasmic reticulum] <-> Pi [cytosol]. Phosphate Transport, Endoplasmic Reticulum, encoded by SLC37A4. PMID 11879177.
- Pi [cytosol] <-> Pi [peroxisome]. Phosphate Transporter, Peroxisome (EC 2.4.1.198), no gene assigned.
- 2(S)-pristanal [peroxisome] <-> 2(S)-pristanal [cytosol]. Transport of Pristanal, Peroxisomal, no gene assigned.
- pristanic acid [peroxisome] -> pristanic acid [cytosol]. Transport of Pristanic Acid, Peroxisomal (EC 1.13.11.27), no gene assigned. Closed in the default model.
- ATP [cytosol] + H2O [cytosol] + pristanic acid [cytosol] -> ADP [cytosol] + H+ [cytosol] + Pi [cytosol] + pristanic acid [extracellular]. Transport (ATP-Dependent) into Extracellular Space, no gene assigned. PMID 9831619, 5555776, 23104810.
- retinyl-ester [cytosol] -> retinyl-ester [extracellular]. Fatty Acid Retinol Efflux, no gene assigned. PMID 1503811.
- Fatty Acid 9-Cis-Retinol [cytosol] -> Fatty Acid 9-Cis-Retinol [extracellular]. Fatty Acid Retinol Efflux (9-Cis), no gene assigned. PMID 1503811. Closed in the default model.
- Protein-Linked Serine Or Threonine Residue (O-Glycosylation Site) [Golgi apparatus] <-> Protein-Linked Serine Or Threonine Residue (O-Glycosylation Site) [lysosome]. Ser/Thr Transport (from Golgi to Lysosome), no gene assigned. PMID 10811962, 11161786.
- taurocholate [peroxisome] -> taurocholate [cytosol]. Bile Acid Intracellular Transport (EC 3.2.1.26), no gene assigned. Closed in the default model.
- taurochenodeoxycholate [peroxisome] -> taurochenodeoxycholate [cytosol]. Bile Acid Intracellular Transport, no gene assigned. Closed in the default model.
- 2 H2O [mitochondria] + thiamin-PP [cytosol] -> 2 H2O [cytosol] + thiamin-PP [mitochondria]. Thiamine Diphosphate Transport in via Anion Antiport, Mitochondria, no gene assigned. PMID 12014993.
- 3 H2O [extracellular] + thiamin-PPP [cytosol] -> 3 H2O [cytosol] + thiamin-PPP [extracellular]. Thiamine Triphosphate Transport in via Anion Antiport, encoded by SLC19A1. PMID 10542220, 14770311.
- (5Z,8Z,11Z,14Z,17Z)-eicosapentaenoyl-CoA [cytosol] -> (5Z,8Z,11Z,14Z,17Z)-eicosapentaenoyl-CoA [peroxisome]. Fatty Acid Intracellular Transport, no gene assigned. Closed in the default model.
- 26-hydroxycholesterol [endoplasmic reticulum] -> 26-hydroxycholesterol [mitochondria]. 27 Hydroxy Cholesterol Transport, no gene assigned. Closed in the default model.
- 26-hydroxycholesterol [mitochondria] -> 26-hydroxycholesterol [cytosol]. Transport of 26-Hydroxycholesterol, Intracellular, no gene assigned. Closed in the default model.
- 26-hydroxycholesterol [cytosol] -> 26-hydroxycholesterol [extracellular]. Transport of 26-Hydroxycholesterol, Extracellular Space, within Lipoproteins, no gene assigned. PMID 10998465.
- cholest-5-ene-3beta,7alpha,24(S)-triol [endoplasmic reticulum] -> cholest-5-ene-3beta,7alpha,24(S)-triol [cytosol]. 24 Trihydroxy Cholesterol Transport (EC 6.2.1.7), no gene assigned. Closed in the default model.
- cholest-5-ene-3beta,7alpha,24(S)-triol [cytosol] <-> cholest-5-ene-3beta,7alpha,24(S)-triol [extracellular]. 24 Trihydroxy Cholesterol Transport (EC 6.2.1.7), no gene assigned.
- cholest-5-ene-3beta,7alpha,25-triol [endoplasmic reticulum] <-> cholest-5-ene-3beta,7alpha,25-triol [cytosol]. 25 Trihydroxy Cholesterol Transport (EC 6.2.1.7), no gene assigned.
- cholest-5-ene-3beta,7alpha,25-triol [cytosol] <-> cholest-5-ene-3beta,7alpha,25-triol [extracellular]. 25 Trihydroxy Cholesterol Transport (EC 6.2.1.7), no gene assigned.
- cholest-5-ene-3beta,7alpha,27-triol [endoplasmic reticulum] <-> cholest-5-ene-3beta,7alpha,27-triol [cytosol]. 27 Trihydroxy Cholesterol Transport, no gene assigned.
- cholest-5-ene-3beta,7alpha,27-triol [cytosol] <-> cholest-5-ene-3beta,7alpha,27-triol [extracellular]. 27 Trihydroxy Cholesterol Transport, no gene assigned.
- arachidonate [lysosome] -> arachidonate [endoplasmic reticulum]. Transport Reaction, no gene assigned. PMID 11023036, 12739169, 12856180, 12883891, 1554704, 18021224, 4553030, 793184, 8725559, 8781017.
- palmitate [lysosome] -> palmitate [endoplasmic reticulum]. Transport Reaction, no gene assigned. PMID 11023036, 12739169, 12856180, 12883891, 1554704, 18021224, 4553030, 793184, 8725559, 8781017. Closed in the default model.
- stearidonic acid [lysosome] -> stearidonic acid [endoplasmic reticulum]. Solute Carrier Family 27 (Fatty Acid Transporter), Member 5 Tcdb:4.C.1.1.5 Tcdb:4.C.1.1.8, encoded by SLC27A5. PMID 11023036, 12739169, 12856180, 12883891, 1554704, 18021224, 4553030, 793184, 8725559, 8781017.
- linoleate [lysosome] -> linoleate [endoplasmic reticulum]. Vesicular Transport, no gene assigned. PMID 11023036, 12739169, 12856180, 12883891, 1554704, 18021224, 4553030, 793184, 8725559, 8781017.
- choloyl-CoA [endoplasmic reticulum] <-> choloyl-CoA [cytosol]. Postulated Transport Reaction, no gene assigned. PMID 10884298, 6469982.
- choloyl-CoA [cytosol] <-> choloyl-CoA [peroxisome]. MAR01656, no gene assigned. PMID 10884298, 6469982.
- choloyl-CoA [cytosol] + H+ [inner mitochondria] -> choloyl-CoA [mitochondria] + H+ [mitochondria]. MAR07758, encoded by DBI.
- 25(R)DHCA-CoA [endoplasmic reticulum] + ATP [endoplasmic reticulum] + H2O [endoplasmic reticulum] -> 25(R)DHCA-CoA [peroxisome] + ADP [endoplasmic reticulum] + H+ [endoplasmic reticulum] + Pi [endoplasmic reticulum]. Postulated Transport Reaction, no gene assigned. PMID 12543708, 17034878.
- ATP [peroxisome] + H2O [peroxisome] + taurocholate [peroxisome] -> ADP [peroxisome] + H+ [peroxisome] + Pi [peroxisome] + taurocholate [extracellular]. Vesicular Transport, no gene assigned. PMID 12663868, 14716480, 15209530, 15297262, 1599411, 17416343, 9068608. Closed in the default model.
- ATP [peroxisome] + H2O [peroxisome] + taurochenodeoxycholate [peroxisome] -> ADP [peroxisome] + H+ [peroxisome] + Pi [peroxisome] + taurochenodeoxycholate [extracellular]. Vesicular Transport, no gene assigned. PMID 15297262, 17416343. Closed in the default model.
- gamma-linolenate [lysosome] -> gamma-linolenate [endoplasmic reticulum]. Vesicular Transport (EC 3.1.1.13), no gene assigned. PMID 11023036, 12739169, 12856180, 12883891, 1554704, 18021224, 4553030, 793184, 8725559, 8781017. Closed in the default model.
- oleate [lysosome] -> oleate [endoplasmic reticulum]. Vesicular Transport (EC 3.1.1.13), no gene assigned. PMID 11023036, 12739169, 12856180, 12883891, 1554704, 18021224, 4553030, 793184, 8725559, 8781017. Closed in the default model.
- palmitolate [lysosome] -> palmitolate [endoplasmic reticulum]. Vesicular Transport (EC 3.1.1.13), no gene assigned. PMID 11023036, 12739169, 12856180, 12883891, 1554704, 18021224, 4553030, 793184, 8725559, 8781017.
- linolenate [lysosome] -> linolenate [endoplasmic reticulum]. Vesicular Transport, no gene assigned. PMID 11023036, 12739169, 12856180, 12883891, 1554704, 18021224, 4553030, 793184, 8725559, 8781017.
- dihomo-gamma-linolenate [lysosome] -> dihomo-gamma-linolenate [endoplasmic reticulum]. Vesicular Transport, no gene assigned. PMID 11023036, 12739169, 12856180, 12883891, 1554704, 18021224, 4553030, 793184, 8725559, 8781017.
- formaldehyde [extracellular] <-> formaldehyde [cytosol]. Free Diffusion (EC 4.2.1.1), no gene assigned. PMID 10938543, 11493685, 12713833, 12747791, 14640555, 17259996, 17504134, 17826101, 7011879, 7672338.
- formaldehyde [cytosol] <-> formaldehyde [mitochondria]. MAR08532, no gene assigned.
- formaldehyde [cytosol] -> formaldehyde [peroxisome]. MAR03867, no gene assigned. Closed in the default model.
- formaldehyde [cytosol] -> formaldehyde [lysosome]. MAR08531, no gene assigned. Closed in the default model.
- Pi [cytosol] -> Pi [extracellular]. Facilitated Diffusion (EC 4.2.1.1), no gene assigned. PMID 10938543, 11493685, 12713833, 12747791, 14640555, 17259996, 17504134, 17826101, 7011879, 7672338. Closed in the default model.
- palmitoleoyl-CoA [cytosol] <-> palmitoleoyl-CoA [mitochondria]. Postulated Transport Reaction (EC 2.3.1.86), no gene assigned.
- gamma-linolenoyl-CoA [cytosol] <-> gamma-linolenoyl-CoA [endoplasmic reticulum]. Utilized Transport, no gene assigned. PMID 10049700, 10574970, 11389679, 11557028, 11564694, 12824232, 12930836, 14574404, 16288981, 911815.
- dihomo-gamma-linolenoyl-CoA [cytosol] <-> dihomo-gamma-linolenoyl-CoA [endoplasmic reticulum]. Utilized Transport, no gene assigned. PMID 10049700, 10574970, 11389679, 11557028, 11564694, 12824232, 12930836, 14574404, 16288981, 911815.
- 1.5 Na+ [extracellular] + Pi [extracellular] <-> 1.5 Na+ [cytosol] + Pi [cytosol]. Phosphate Transport In/Out via Na+ Symporter, encoded by SLC20A1 or SLC20A2. PMID 12759754.
- O-acetylcarnitine [peroxisome] <-> O-acetylcarnitine [cytosol]. Transport of Acetylcarnitine from Peroxisomes to Cytosol, encoded by SLC25A20. PMID 11257506.
- O-acetylcarnitine [cytosol] <-> O-acetylcarnitine [mitochondria]. O-Acetylcarnintine Transport into Mitochondria via Diffusion (EC 3.1.3.2), encoded by SLC25A20. PMID 14598172, 977593.
- Na+ [cytosol] + O-acetylcarnitine [cytosol] <-> Na+ [extracellular] + O-acetylcarnitine [extracellular]. Transport of O-Acetylcarnitine, encoded by SLC22A5.
- O-acetylcarnitine [extracellular] -> O-acetylcarnitine [cytosol]. Transport of Acetyl Carnitine, no gene assigned. Closed in the default model.
- 4,8-dimethylnonanoylcarnitine [peroxisome] <-> 4,8-dimethylnonanoylcarnitine [cytosol]. Transport of Dimethylnonanoylcarnitine from Peroxisomes to Cytosol, encoded by SLC25A20.
- (4Z,7Z,10Z,13Z,16Z)-docosapentaenoyl-CoA [cytosol] + ATP [cytosol] + H2O [cytosol] -> (4Z,7Z,10Z,13Z,16Z)-docosapentaenoyl-CoA [peroxisome] + ADP [cytosol] + H+ [cytosol] + Pi [cytosol]. Transport of Docosapentenoylcoa into Peroxisomes., encoded by ABCD1 and ABCD2. PMID 18854420.
- ATP [cytosol] + H2O [cytosol] + 13-Docosenoyl Coenzyme A [cytosol] -> ADP [cytosol] + H+ [cytosol] + Pi [cytosol] + 13-Docosenoyl Coenzyme A [peroxisome]. Transport of 13-Docosenoylcoa into Peroxisomes, encoded by ABCD1 and ABCD2. PMID 18854420.
- ATP [cytosol] + docosanoyl-CoA [cytosol] + H2O [cytosol] -> ADP [cytosol] + docosanoyl-CoA [peroxisome] + H+ [cytosol] + Pi [cytosol]. Transport of Behenoylcoa into Peroxisomes, encoded by ABCD1 and ABCD2. PMID 18854420.
- (15Z)-tetracosenoyl-CoA [cytosol] + ATP [cytosol] + H2O [cytosol] -> (15Z)-tetracosenoyl-CoA [peroxisome] + ADP [cytosol] + H+ [cytosol] + Pi [cytosol]. Transport of Nervonylcoa into Peroxisomes, encoded by ABCD1 and ABCD2. PMID 18854420.
- ATP [cytosol] + H2O [cytosol] + phytanoyl-CoA [cytosol] -> ADP [cytosol] + H+ [cytosol] + phytanoyl-CoA [peroxisome] + Pi [cytosol]. Transport of Phytanoylcoa from Cytosol to Peroxisomes., encoded by ABCD3. PMID 11356164.
- (6Z,9Z,12Z,15Z)-octadecatetraenoyl-CoA [cytosol] + ATP [cytosol] + H2O [cytosol] -> ADP [cytosol] + H+ [cytosol] + Pi [cytosol] + (6Z,9Z,12Z,15Z)-octadecatetraenoyl-CoA [peroxisome]. Transport of Stearidonylcoa into Peroxisomes., encoded by ABCD1. Closed in the default model.
- H+ [extracellular] + D-alanyl-D-alanine [extracellular] -> H+ [cytosol] + D-alanyl-D-alanine [cytosol]. Transport of Alanylalanine by the Apical Pept1 Amino Acid Transporters, encoded by SLC15A1. PMID 7858848, 14965252, 14977407, 10330047. Closed in the default model.
- H+ [extracellular] + carnosine [extracellular] -> carnosine [cytosol] + H+ [cytosol]. Transport of L-Carnosine by the Apical Pept1 Amino Acid Transporters, encoded by SLC15A1. PMID 7858848, 14965252, 14977407, 10330047. Closed in the default model.
- carnosine [extracellular] <-> carnosine [cytosol]. Transport of Carnosine, no gene assigned.
- Glycyl-Glycine [extracellular] -> Glycyl-Glycine [cytosol]. Transport of Glycyl-Glycine by the Apical Pept1 Amino Acid Transporters, encoded by SLC15A1. PMID 7858848, 14965252, 14977407, 10330047. Closed in the default model.
- H2O + Glycyl-Glycine -> 2 glycine in the cytosol. Hydrolysis of Glycylycine for Uptake, encoded by CNDP2 or CNDP1. PMID 6993048, 4652039, 4919261, 20178671, 12473676. Closed in the default model.
- H+ [extracellular] + Glycyl-Phenylalanine [extracellular] -> H+ [cytosol] + Glycyl-Phenylalanine [cytosol]. Transport of Glycylphenylalanine by the Apical Pept1 Amino Acid Transporters, encoded by SLC15A1. PMID 7858848, 14965252, 14977407, 10330047. Closed in the default model.
- H+ [extracellular] + Glycylsarcosine [extracellular] -> H+ [cytosol] + Glycylsarcosine [cytosol]. Transport of Glycylsarcosine by the Apical Pept1 Amino Acid Transporters, encoded by SLC15A1. PMID 7858848, 14965252, 14977407, 10330047.
- H+ [lysosome] + histidine [lysosome] -> H+ [cytosol] + histidine [cytosol]. Transport of L-Histidine by Hpt3 Or Hpt4 Peptide Transporters, encoded by SLC15A3 or SLC15A4. PMID 16289537, 12905028, 17681807.
- H+ [extracellular] + Leucyl-Glycine [extracellular] -> H+ [cytosol] + Leucyl-Glycine [cytosol]. Transport of Leucylglycine by the Apical Pept1 Amino Acid Transporters, encoded by SLC15A1. PMID 7858848, 14965252, 14977407, 10330047. Closed in the default model.
- H2O + Leucyl-Glycine -> glycine + leucine in the cytosol. Hydrolysis of Leucylglycine, no gene assigned. Closed in the default model.
- alpha-tocopherol [cytosol] + ATP [cytosol] + H2O [cytosol] -> ADP [cytosol] + alpha-tocopherol [extracellular] + H+ [cytosol] + Pi [cytosol]. Efflux of Alpha-Tocopherol into the Lyphatics in Chylomicrons, encoded by ABCA1. PMID 15213020, 17320165. Closed in the default model.
- D-3-amino-isobutanoate [cytosol] <-> D-3-amino-isobutanoate [mitochondria]. Transport of 3Aib_D into Mitochondria, no gene assigned.
- SAH [mitochondria] <-> SAH [cytosol]. Diffusion of S-Adenosyl-L-Homocysteine, no gene assigned. PMID 8283303.
- ubiquinone [extracellular] <-> ubiquinone [cytosol]. Transport of Q10, no gene assigned.
- dATP [cytosol] -> dATP [mitochondria]. Transport of dATP into Mitochondria, no gene assigned. PMID 16816105, 17403938. Closed in the default model.
- dCTP [cytosol] -> dCTP [mitochondria]. Transport of dCTP into Mitochondria, no gene assigned. PMID 16816105, 17403938. Closed in the default model.
- dGTP [cytosol] -> dGTP [mitochondria]. Transport of dGTP into Mitochondria, no gene assigned. PMID 16816105, 17403938. Closed in the default model.
- DHAP [mitochondria] -> DHAP [cytosol]. Transport of Dihydroxyacetone Phosphate into Cytosol, no gene assigned.
- DHAP [cytosol] <-> DHAP [peroxisome]. MAR04393, no gene assigned. PMID 17045662.
- dTTP [cytosol] -> dTTP [mitochondria]. Transport of dTTP into Mitochondria, no gene assigned. PMID 16816105, 17403938. Closed in the default model.
- H2O + FMN -> Pi + riboflavin in the extracellular. Acid Phosphatase (FMN), Extracellular, encoded by ACP1 or ALPI. Closed in the default model.
- riboflavin [cytosol] <-> riboflavin [extracellular]. MAR06505, no gene assigned.
- ATP [cytosol] + H2O [cytosol] + riboflavin [extracellular] -> ADP [cytosol] + H+ [cytosol] + Pi [cytosol] + riboflavin [cytosol]. MAR08730, encoded by SLC52A3. Closed in the default model.
- ATP [cytosol] + H2O [cytosol] + riboflavin [cytosol] -> ADP [cytosol] + H+ [cytosol] + Pi [cytosol] + riboflavin [extracellular]. Secretion of Riboflavin, encoded by SLC52A1 or SLC52A2. PMID 21854757, 20463145. Closed in the default model.
- H+ [cytosol] + K+ [extracellular] -> H+ [extracellular] + K+ [cytosol]. K Transport, no gene assigned. Closed in the default model.
- malate [peroxisome] -> malate [cytosol]. Transport Reaction for Malate, no gene assigned. PMID 17173541. Closed in the default model.
- NAD+ [cytosol] -> NAD+ [mitochondria]. Transport of NAD into Mitochondria, no gene assigned. Closed in the default model.
- H2O + pantetheine -> pantothenate + cysteamine in the extracellular. (R)-Pantetheine Amidohydrolase, no gene assigned. Closed in the default model.
- O2 + cysteamine -> H+ + hypotaurine in the extracellular. Cysteamine:Oxygen Oxidoreductase, Extracellular, no gene assigned. Closed in the default model.
- Na+ [extracellular] + pantothenate [extracellular] -> Na+ [cytosol] + pantothenate [cytosol]. MAR04721, encoded by SLC5A6. PMID 10334869, 12603856, 17024033, 9516450.
- pantothenate [cytosol] -> pantothenate [extracellular]. Release of Pantothenate, no gene assigned. PMID 21749321. Closed in the default model.
- ATP [cytosol] + H2O [cytosol] + 2 Na+ [extracellular] + pantothenate [extracellular] -> ADP [cytosol] + H+ [cytosol] + 2 Na+ [cytosol] + pantothenate [cytosol] + Pi [cytosol]. MAR08930, encoded by SLC5A6.
- pantothenate [extracellular] <-> pantothenate [cytosol]. Transport of (R)-Pantothenate, no gene assigned.
- 2 Na+ [extracellular] + pantothenate [extracellular] -> 2 Na+ [cytosol] + pantothenate [cytosol]. MAR09607, encoded by SLC5A6.
- ATP [cytosol] + H2O [cytosol] + Na+ [extracellular] + pantothenate [extracellular] -> ADP [cytosol] + H+ [cytosol] + Na+ [cytosol] + pantothenate [cytosol] + Pi [cytosol]. Pantothenate Sodium Symporter Ii, encoded by SLC5A6. PMID 10329687, 10334869, 12646417, 15561972, 9516450.
- PPi [cytosol] -> PPi [mitochondria]. Diphopshate Transporter, Mitochondrial, no gene assigned. Closed in the default model.
- ATP + H+ + phosphopantetheine -> PPi + dephospho-CoA in the extracellular. Phosphopantetheine Adenylyltransferase, Extracellular, no gene assigned. Closed in the default model.
- ubiquinol [cytosol] <-> ubiquinol [extracellular]. Transport of Ubiquinol into Lymph, no gene assigned. PMID 17482886.
- S-Sulfo-L-Cysteine [cytosol] -> S-Sulfo-L-Cysteine [extracellular]. Secretion of Sulfocysteine into Extracellular Space, no gene assigned. PMID 2621485. Closed in the default model.
- ubiquinol [mitochondria] <-> ubiquinol [cytosol]. Transport of Ubiquinol into Cytosol, no gene assigned.
- ubiquinone [cytosol] -> ubiquinone [mitochondria]. Transport of Ubiquinone into Mitochondria, no gene assigned. Closed in the default model.
- 4-hydroxyphenylpyruvate [extracellular] <-> 4-hydroxyphenylpyruvate [cytosol]. Transport of 3- (4-Hydroxyphenyl)Pyruvate, no gene assigned.
- 4-hydroxyphenylpyruvate [cytosol] + H+ [cytosol] -> 4-hydroxyphenylpyruvate [mitochondria] + H+ [mitochondria]. MAR06781, no gene assigned. Closed in the default model.
- 3-methyl-2-oxobutyrate [extracellular] <-> 3-methyl-2-oxobutyrate [cytosol]. Transport of 3-Methyl-2-Oxobutanoate, no gene assigned.
- 3-methyl-2-oxobutyrate [cytosol] -> 3-methyl-2-oxobutyrate [mitochondria]. MAR03746, no gene assigned. Closed in the default model.
- 3-methyl-2-oxobutyrate [cytosol] + H+ [cytosol] -> 3-methyl-2-oxobutyrate [mitochondria] + H+ [mitochondria]. 3-Methyl-2-Oxobutanoate Mitochondrial Transport via Proton Symport, no gene assigned. PMID 8428987. Closed in the default model.
- 2-oxo-3-methylvalerate [extracellular] <-> 2-oxo-3-methylvalerate [cytosol]. Transport of 3-Methyl-2-Oxopentanoate, no gene assigned.
- 2-oxo-3-methylvalerate [cytosol] + H+ [cytosol] -> 2-oxo-3-methylvalerate [mitochondria] + H+ [mitochondria]. MAR08093, no gene assigned. Closed in the default model.
- 4-methyl-2-oxopentanoate [extracellular] <-> 4-methyl-2-oxopentanoate [cytosol]. Transport of 4-Methyl-2-Oxopentanoate, no gene assigned.
- 4-methyl-2-oxopentanoate [cytosol] + H+ [cytosol] -> 4-methyl-2-oxopentanoate [mitochondria] + H+ [mitochondria]. MAR08099, no gene assigned. Closed in the default model.
- 5-methylthioadenosine [extracellular] <-> 5-methylthioadenosine [cytosol]. Transport of 5-S-Methyl-5-Thioadenosine, no gene assigned.
- 2 Na+ [extracellular] + 5-oxoproline [extracellular] <-> 5-oxoproline [cytosol] + 2 Na+ [cytosol]. Transport of 5-Oxoprolinate, no gene assigned.
- SAH [extracellular] -> SAH [cytosol]. Transport of S-Adenosyl-L-Homocysteine, no gene assigned. Closed in the default model.
- AICAR [extracellular] -> AICAR [cytosol]. Transport of 5-Amino-1- (5-Phospho-D-Ribosyl)Imidazole-4-Carboxamide (EC 1.1.1.44), no gene assigned. Closed in the default model.
- anthranilate [extracellular] <-> anthranilate [cytosol]. Transport of Anthranilate, no gene assigned.
- N-carbamoyl-L-aspartate [extracellular] -> N-carbamoyl-L-aspartate [cytosol]. Transport of N-Carbamoyl-L-Aspartate, no gene assigned. Closed in the default model.
- Na+ [extracellular] + glyceraldehyde [extracellular] <-> glyceraldehyde [cytosol] + Na+ [cytosol]. Transport of Glyceraldehyde, no gene assigned.
- H+ [extracellular] + 3-ureidopropionate [extracellular] -> 3-ureidopropionate [cytosol] + H+ [cytosol]. Transport of 3-Ureidopropionate, no gene assigned. Closed in the default model.
- 3-ureidopropionate [extracellular] -> 3-ureidopropionate [cytosol]. Transport of 3-Ureidopropionate, no gene assigned. Closed in the default model.
- 4-hydroxy-2-quinolinecarboxylic acid [extracellular] -> 4-hydroxy-2-quinolinecarboxylic acid [cytosol]. Transport of Kynurenic Acid, no gene assigned. Closed in the default model.
- 3-hydroxyanthranilate [extracellular] <-> 3-hydroxyanthranilate [cytosol]. Transport of 3-Hydroxyanthranilate, no gene assigned.
- 2-phospho-D-glycerate [extracellular] <-> 2-phospho-D-glycerate [cytosol]. Transport of 2-Phospho-D-Glycerate, no gene assigned.
- phosphocholine [extracellular] <-> phosphocholine [cytosol]. Transport of Choline Phosphate, no gene assigned.
- phosphocholine [cytosol] -> phosphocholine [lysosome]. MAR08244, no gene assigned. Closed in the default model.
- phosphocholine [cytosol] -> phosphocholine [Golgi apparatus]. MAR08243, no gene assigned. Closed in the default model.
- phosphocholine [cytosol] -> phosphocholine [nucleus]. Choline Phosphate Intracellular Transport, no gene assigned. Closed in the default model.
- L-cystathionine [extracellular] <-> L-cystathionine [cytosol]. Transport of Cystine, no gene assigned.
- dCMP [extracellular] <-> dCMP [cytosol]. Transport of dCMP, no gene assigned.
- dCMP [mitochondria] <-> dCMP [cytosol]. DCMPtm, no gene assigned.
- DHAP [extracellular] -> DHAP [cytosol]. Transport of Dihydroxyacetone Phosphate, no gene assigned. Closed in the default model.
- dimethylglycine [extracellular] <-> dimethylglycine [cytosol]. Transport of Dimethylglycine, no gene assigned.
- dimethylglycine [cytosol] <-> dimethylglycine [mitochondria]. MAR08438, no gene assigned.
- fumarate [extracellular] <-> fumarate [cytosol]. Transport of Fumarate, no gene assigned.
- fumarate [cytosol] + Pi [mitochondria] -> fumarate [mitochondria] + Pi [cytosol]. MAR03971, encoded by SLC25A10.
- sn-glycerol-3-PC [extracellular] <-> sn-glycerol-3-PC [cytosol]. Transport of Glycerophosphocholine, no gene assigned.
- glucuronate [extracellular] <-> glucuronate [cytosol]. Transport of D-Glucuronate, no gene assigned.
- glucuronate [cytosol] + H+ [cytosol] <-> glucuronate [lysosome] + H+ [lysosome]. MAR08887, encoded by SLC17A5.
- glucuronate [cytosol] -> glucuronate [endoplasmic reticulum]. MAR08886, no gene assigned. Closed in the default model.
- xanthine [extracellular] <-> xanthine [cytosol]. Transport of Xanthine, no gene assigned.
- xanthine [cytosol] -> xanthine [peroxisome]. MAR04647, no gene assigned. Closed in the default model.
- xanthosine-5-phosphate [extracellular] -> xanthosine-5-phosphate [cytosol]. Transport of XMP, no gene assigned. Closed in the default model.
- xanthosine [extracellular] <-> xanthosine [cytosol]. Transport of Xanthosine, no gene assigned.
- 3-phospho-D-glycerate [extracellular] <-> 3-phospho-D-glycerate [cytosol]. Transport of 3-Phospho-D-Glycerate, no gene assigned.
- 3-phospho-D-glycerate [cytosol] <-> 3-phospho-D-glycerate [mitochondria]. MAR04367, no gene assigned. PMID 4358819.
- UDP-glucuronate [extracellular] <-> UDP-glucuronate [cytosol]. Transport of UDP-Glucuronate, no gene assigned.
- UDP-glucuronate [cytosol] + UDP-N-acetylglucosamine [cytosol] -> 2 H+ [cytosol] + hyaluronan biosynthesis, precursor 1 [extracellular] + 2 UDP [cytosol]. MAR07568 (EC 2.4.1.212), encoded by HAS3 or HAS1 or HAS2. Closed in the default model.
- hyaluronan biosynthesis, precursor 1 [extracellular] + UDP-glucuronate [cytosol] + UDP-N-acetylglucosamine [cytosol] -> 2 H+ [cytosol] + hyaluronate [extracellular] + 2 UDP [cytosol]. MAR07569 (EC 2.4.1.212), encoded by HAS3 or HAS1 or HAS2. Closed in the default model.
- hyaluronate [extracellular] -> hyaluronate [lysosome]. MAR07570, no gene assigned.
- UDP-glucuronate [cytosol] -> UDP-glucuronate [endoplasmic reticulum]. MAR04123, no gene assigned. PMID 16611737, 18307097. Closed in the default model.
- IMP [extracellular] <-> IMP [cytosol]. Transport of IMP, no gene assigned.
- sn-glycerol-3-phosphate [extracellular] <-> sn-glycerol-3-phosphate [cytosol]. Transport of Glycerophosphoric Acid, no gene assigned.
- Pi [mitochondria] + sn-glycerol-3-phosphate [cytosol] -> Pi [cytosol] + sn-glycerol-3-phosphate [mitochondria]. MAR06389, encoded by SLC37A1. PMID 12811562. Closed in the default model.
- sn-glycerol-3-phosphate [cytosol] -> sn-glycerol-3-phosphate [mitochondria]. MAR08891, no gene assigned.
- sn-glycerol-3-phosphate [cytosol] <-> sn-glycerol-3-phosphate [peroxisome]. MAR05414, no gene assigned. PMID 17045662.
- nicotinate ribonucleotide [extracellular] -> nicotinate ribonucleotide [cytosol]. Transport of Nicotinate D-Ribonucleotide, no gene assigned. Closed in the default model.
- nicotinate ribonucleotide [cytosol] -> nicotinate ribonucleotide [nucleus]. MAR04275, no gene assigned. Closed in the default model.
- orotidine-5-phosphate [extracellular] -> orotidine-5-phosphate [cytosol]. Transport of Orotidylic Acid, no gene assigned. Closed in the default model.
- ATP [cytosol] + H2O [cytosol] + heme [cytosol] -> ADP [cytosol] + H+ [cytosol] + heme [extracellular] + Pi [cytosol]. Heme Transport by ABCg2, encoded by ABCG2. Closed in the default model.
- argininosuccinate [cytosol] -> argininosuccinate [extracellular]. Transport of L-Arginosuccinic Acid, no gene assigned.
- azelaic acid [cytosol] <-> azelaic acid [extracellular]. Transport of Azelaic Acid (C08261, Azelate), Extracellular, no gene assigned.
- 3-Methyl-Thio-Propionate [cytosol] -> 3-Methyl-Thio-Propionate [extracellular]. Secretion of 3-Methyl-Thio-Propionate (EC 3.1.1.3), no gene assigned. PMID 3899101, 3085650, 1770796, 3689352. Closed in the default model.
- Glycerol 2-Phosphate -> sn-glycerol-3-phosphate in the cytosol. Formation of Glycerol-3-Phosphate (EC 3.1.1.4), no gene assigned. PMID 182119, 3829393. Closed in the default model.
- H+ [cytosol] + Phenyllactate [cytosol] -> H+ [extracellular] + Phenyllactate [extracellular]. Transport of Phenyl Lactate (EC 3.1.1.4), no gene assigned. Closed in the default model.
- 21-hydroxypregnenolone [cytosol] + ATP [cytosol] + H2O [cytosol] -> ADP [cytosol] + H+ [cytosol] + Pi [cytosol] + 21-hydroxypregnenolone [extracellular]. Transport of 21-Hydroxypregnenolone, Active Transport (EC 3.1.1.4), no gene assigned. Closed in the default model.
- 21-hydroxypregnenolone [cytosol] -> 21-hydroxypregnenolone [extracellular]. Transport of 21-Hydroxypregnenolone, Diffusion (EC 3.1.1.4), no gene assigned. Closed in the default model.
- 4-hydroxyphenyllactate [cytosol] + H+ [cytosol] <-> H+ [extracellular] + 4-hydroxyphenyllactate [extracellular]. Transport of 3- (4-Hydroxyphenyl)Lactate (EC 3.1.1.4), no gene assigned.
- 3-(3-Hydroxy-Phenyl)Propionate Hydroxy Derivative Glucuronide [cytosol] <-> 3-(3-Hydroxy-Phenyl)Propionate Hydroxy Derivative Glucuronide [extracellular]. Transport of 3- (3-Hydroxy-Phenyl)Propionate Hydroxy Derivative Glucuronide into Urine (EC 3.1.1.4), no gene assigned. PMID 11375750.
- hydracrylate [cytosol] <-> hydracrylate [extracellular]. Transpot of 3-Hydroxypropionate (EC 3.1.1.4), no gene assigned.
- 3-methoxytyramine [cytosol] <-> 3-methoxytyramine [extracellular]. Transport of 3-Methoxytyramine, Diffusion (EC 3.1.1.4), no gene assigned.
- 3-ureidoisobutyrate [cytosol] -> 3-ureidoisobutyrate [extracellular]. Transport of 3-Ureidoisobutyrate, Diffusion (EC 3.1.1.4), no gene assigned. Closed in the default model.
- 4-acetamidobutanoate [extracellular] <-> 4-acetamidobutanoate [cytosol]. Diffusion of 4-Acetamidobutanoate (EC 3.1.1.4), no gene assigned.
- gamma-butyrobetaine [cytosol] + Na+ [cytosol] -> Na+ [extracellular] + gamma-butyrobetaine [extracellular]. Transport of 4- (Trimethylammonio)Butanoate, Sodium Symport (EC 3.1.1.4), no gene assigned. Closed in the default model.
- gamma-butyrobetaine [cytosol] + H+ [cytosol] <-> H+ [extracellular] + gamma-butyrobetaine [extracellular]. Transport of 4- (Trimethylammonio)Butanoate, Proton Symport (EC 3.1.1.4), no gene assigned.
- 5,6-Dihydrouracil [cytosol] + Na+ [cytosol] <-> Na+ [extracellular] + 5,6-Dihydrouracil [extracellular]. Transport of 5, 6-Dihydrouracil, Sodium Symport (EC 3.1.1.4), no gene assigned.
- 5,6-Dihydrouracil [cytosol] -> 5,6-Dihydrouracil [extracellular]. Transport of 5, 6-Dihydrouracil, Diffusion (EC 3.1.1.4), no gene assigned. Closed in the default model.
- 5(S)-HPETE [cytosol] + ATP [cytosol] + H2O [cytosol] -> ADP [cytosol] + H+ [cytosol] + Pi [cytosol] + 5(S)-HPETE [extracellular]. Transport of 5(S)-HPETE, Active Transport (EC 3.1.1.4), no gene assigned. PMID 9831619, 5555776, 23104810. Closed in the default model.
- 5(S)-HPETE [cytosol] <-> 5(S)-HPETE [extracellular]. Transport of 5(S)-HPETE, Diffusion (EC 3.1.1.4), no gene assigned.
- D-Arabitol [extracellular] -> D-Arabitol [cytosol]. D-Arabitol Transport via Diffusion (EC 3.1.1.4), no gene assigned. Closed in the default model.
- H+ [extracellular] + D-Arabitol [extracellular] <-> H+ [cytosol] + D-Arabitol [cytosol]. D-Arabitol Transport in via Proton Symporter (EC 3.1.1.4), no gene assigned.
- N-acetyl-L-glutamate [cytosol] -> N-acetyl-L-glutamate [extracellular]. Transport of N-Acetyl-L-Glutamate, Diffusion (EC 3.1.1.4), no gene assigned. Closed in the default model.
- Acetyl-Glycine [mitochondria] <-> Acetyl-Glycine [cytosol]. Intra-Cellular Transport of Acetyl-Glycine (EC 3.1.1.4), no gene assigned. PMID 24816252.
- Acetyl-Glycine [cytosol] <-> Acetyl-Glycine [extracellular]. Extracellular Transport of Acetyl-Glycine (EC 3.1.1.4), no gene assigned. PMID 24816252.
- Acetyl-L-Lysine [mitochondria] -> Acetyl-L-Lysine [cytosol]. Intracellular Transport of Acetyl-Lysine (EC 3.1.1.4), no gene assigned. Closed in the default model.
- Acetyl-L-Lysine [cytosol] -> Acetyl-L-Lysine [extracellular]. Transport of Acetyl-Lysine, Extracellular (EC 3.1.1.4), no gene assigned. Closed in the default model.
- N-acetylornithine [cytosol] <-> N-acetylornithine [extracellular]. Diffusion of N(2)-Acetyl-L-Ornithine (EC 3.1.1.4), no gene assigned.
- Acetyl-Threonine [mitochondria] -> Acetyl-Threonine [cytosol]. Intra-Cellular Transport of Acetyl-Threonine (EC 3.1.1.4), no gene assigned. PMID 24816252. Closed in the default model.
- Acetyl-Threonine [cytosol] -> Acetyl-Threonine [extracellular]. Extracellular Transport of Acetyl-Threonine (EC 3.1.1.4), no gene assigned. PMID 24816252. Closed in the default model.
- Adipic Acid [cytosol] <-> Adipic Acid [extracellular]. Transport of Adipic Acid, Diffusion (EC 3.1.1.4), no gene assigned. PMID 20086080, 16829065, 19801636, 10446294.
- 2-Hydroxyadipic Acid [cytosol] -> 2-Hydroxyadipic Acid [extracellular]. Secretion of 2-Hydroxyadipic Acid (EC 3.1.1.4), no gene assigned. Closed in the default model.
- allantoin [cytosol] <-> allantoin [extracellular]. Transport of Allantoin (EC 3.1.1.4), no gene assigned.
- SAM [cytosol] <-> SAM [extracellular]. Transport of S-Adenosyl-L-Methionine, Paracellular Transport (EC 3.1.1.4), no gene assigned. PMID 15901349.
- 19-Hydroxyandrost-4-Ene-3,17-Dione [cytosol] -> 19-Hydroxyandrost-4-Ene-3,17-Dione [extracellular]. Secretion of 19-Hydroxyandrost-4-Ene-3, 17-Dione (EC 3.1.2.2), no gene assigned. Closed in the default model.
- biliverdin [cytosol] + Na+ [cytosol] <-> Na+ [extracellular] + biliverdin [extracellular]. Transport of Biliverdin (EC 3.1.2.2), no gene assigned.
- (S)-2-aminobutanoate [cytosol] <-> (S)-2-aminobutanoate [extracellular]. (S)-2-Aminobutanoate (EC 3.1.2.2), no gene assigned.
- Na+ [cytosol] + N-acetylmethionine [cytosol] <-> Na+ [extracellular] + N-acetylmethionine [extracellular]. Transport of N-Acetylmethionine, Extracellular (EC 3.1.4.2), encoded by SLC13A3. PMID 15337171, 21554324.
- N-acetylmethionine [cytosol] -> N-acetylmethionine [mitochondria]. Transport of N-Acetylmethionine, Intracellular (EC 3.5.1.17), no gene assigned. PMID 15337171, 21554324. Closed in the default model.
- lithocholate [endoplasmic reticulum] -> lithocholate [cytosol]. Transport of Lithocholate, Intracellular, no gene assigned. Closed in the default model.
- lithocholate [peroxisome] -> lithocholate [cytosol]. Transport of Lithocholate, Intracellular, no gene assigned. Closed in the default model.
- 3alpha,12alpha-dihydroxy-5beta-cholanate [cytosol] + ATP [cytosol] + H2O [cytosol] -> ADP [cytosol] + H+ [cytosol] + Pi [cytosol] + 3alpha,12alpha-dihydroxy-5beta-cholanate [extracellular]. Transport of Deoxycholate, encoded by ABCB11 or ABCC3 or ABCC11.
- 13(S)-HPODE [cytosol] + ATP [cytosol] + H2O [cytosol] -> ADP [cytosol] + H+ [cytosol] + Pi [cytosol] + 13(S)-HPODE [extracellular]. Transport of 13(S)-HPODE, Active, no gene assigned. PMID 9831619, 5555776, 23104810. Closed in the default model.
- 13(S)-HPODE [cytosol] <-> 13(S)-HPODE [extracellular]. Transport of 13(S)-HPODE, Diffusion, no gene assigned.
- 5(S)-HETE [cytosol] + ATP [cytosol] + H2O [cytosol] -> ADP [cytosol] + H+ [cytosol] + Pi [cytosol] + 5(S)-HETE [extracellular]. Transport of 5(S)-HETE, Active Transport, no gene assigned. PMID 9831619, 5555776, 23104810. Closed in the default model.
- 5(S)-HETE [cytosol] <-> 5(S)-HETE [extracellular]. Transport of 5(S)-HETE, Diffusion, no gene assigned.
- ATP [cytosol] + H2O [cytosol] + taurodeoxycholate [cytosol] -> ADP [cytosol] + H+ [cytosol] + Pi [cytosol] + taurodeoxycholate [extracellular]. Transport of Taurodeoxycholate, encoded by ABCB11 or ABCC3 or ABCC11.
- prostaglandin A2 [mitochondria] -> prostaglandin A2 [cytosol]. Transport of Prostaglandin A2, Intracellular, no gene assigned. Closed in the default model.
- prostaglandin J2 [cytosol] -> prostaglandin J2 [extracellular]. Transport of Prostaglandin J2, Diffusion, no gene assigned. Closed in the default model.
- H+ [cytosol] + lipoxin A4 [cytosol] <-> H+ [extracellular] + lipoxin A4 [extracellular]. Transport of Lipoxin A4, Proton Symport, no gene assigned. PMID 7810593.
- H+ [cytosol] + lipoxin B4 [cytosol] -> H+ [extracellular] + lipoxin B4 [extracellular]. Transport of Lipoxin B4, Proton Symport, no gene assigned. PMID 7810593. Closed in the default model.
- anandamide [cytosol] <-> anandamide [extracellular]. Transport of Anandamide, Diffusion, no gene assigned. PMID 15979096, 15930521.
- 5,6-EET [cytosol] + ATP [cytosol] + H2O [cytosol] -> ADP [cytosol] + H+ [cytosol] + Pi [cytosol] + 5,6-EET [extracellular]. Transport of 5, 6-EET, Active Transport, no gene assigned. PMID 9831619, 5555776, 23104810. Closed in the default model.
- 5,6-EET [cytosol] <-> 5,6-EET [extracellular]. Transport of 5, 6-EET, Diffusion, no gene assigned.